Transport, Nuclear in Komagataella phaffii GS115
Subsystem of K. phaffi model iMT1026 Near - zero (bcoltman/Kphaffii_NearZero), a genome-scale metabolic model of Komagataella phaffii GS115. It holds 33 reactions.

- ADP [cytosol] <-> ADP [nucleus]. ADP transport into nucleus, no gene assigned.
- ATP [cytosol] <-> ATP [nucleus]. ATP transport into nucleus, no gene assigned.
- dUDP [cytosol] <-> dUDP [nucleus]. DUDP nuclear transport, no gene assigned.
- 1D-myo-Inositol 1,3,4,5,6-pentakisphosphate [cytosol] <-> 1D-myo-Inositol 1,3,4,5,6-pentakisphosphate [nucleus]. MI13456Ptn nuclear transport, no gene assigned.
- Deamino-NAD+ [cytosol] <-> Deamino-NAD+ [nucleus]. deamido-NAD nuclear transport, no gene assigned.
- Acetyl-CoA [cytosol] <-> Acetyl-CoA [nucleus]. acetyl-CoA transport, nuclear, no gene assigned.
- H+ [cytosol] + 2-Oxoglutarate [cytosol] <-> H+ [nucleus] + 2-Oxoglutarate [nucleus]. 2-oxoglutarate nuclear transport via proton symport, no gene assigned.
- Carbamoyl phosphate [cytosol] <-> Carbamoyl phosphate [nucleus]. carbamoyl phosphate nuclear transport via diffusion, no gene assigned.
- CDP [cytosol] <-> CDP [nucleus]. CDP nuclear transport, no gene assigned.
- CoA [cytosol] <-> CoA [nucleus]. coenzyme A transport, nuclear, no gene assigned.
- dADP [cytosol] <-> dADP [nucleus]. DADP nuclear transport, no gene assigned.
- dCDP [cytosol] <-> dCDP [nucleus]. dCDP nuclear transport, no gene assigned.
- dGDP [cytosol] <-> dGDP [nucleus]. dGDP nuclear transport, no gene assigned.
- dUMP [cytosol] <-> dUMP [nucleus]. dUMP nuclear transport, no gene assigned.
- GDP [cytosol] <-> GDP [nucleus]. GDP nuclear transport, no gene assigned.
- H+ [cytosol] + L-Glutamine [cytosol] <-> H+ [nucleus] + L-Glutamine [nucleus]. glutamine nuclear transport via proton symport, no gene assigned.
- H+ [cytosol] + L-Glutamate [cytosol] <-> H+ [nucleus] + L-Glutamate [nucleus]. glutamate nuclear transport via proton symport, no gene assigned.
- H2O2 [cytosol] <-> H2O2 [nucleus]. hydrogen peroxide nuclear transport, no gene assigned.
- myo-Inositol hexakisphosphate [cytosol] <-> myo-Inositol hexakisphosphate [nucleus]. inositol hexakisphosphate nuclear transport (diffusion), no gene assigned.
- NAD+ [nucleus] <-> NAD+ [cytosol]. NAD transport, nuclear through pores, no gene assigned.
- Ammonium [cytosol] <-> Ammonium [nucleus]. ammonia nuclear transport, no gene assigned.
- H+ [cytosol] + Phosphate [cytosol] <-> H+ [nucleus] + Phosphate [nucleus]. phosphate nuclear transport via proton symport, no gene assigned.
- phosphatidyl-1D-myo-inositol, yeast-specific [cytosol] <-> phosphatidyl-1D-myo-inositol, yeast-specific [nucleus]. phosphatidyl-1D-myo-insoitol nuclear transport, yeast-specific, no gene assigned.
- UMP [cytosol] <-> UMP [nucleus]. UMP nuclear transport, no gene assigned.
- AMP [nucleus] <-> AMP [cytosol]. AMP transport via diffusion (cytosol to nucleus), no gene assigned.
- 1D-myo-Inositol 1,4,5-trisphosphate [cytosol] <-> 1D-myo-Inositol 1,4,5-trisphosphate [nucleus]. 1D-myo-Inositol 1,4,5-phosphate transport into nucleus, no gene assigned.
- 1-Phosphatidyl-1D-myo-inositol 4-phosphate [cytosol] <-> 1-Phosphatidyl-1D-myo-inositol 4-phosphate [nucleus]. 1-Phosphatidyl-1D-myo-inositol 4-phosphate nuclear transport, no gene assigned.
- N-Carbamoyl-L-aspartate [nucleus] <-> N-Carbamoyl-L-aspartate [cytosol]. N-carbomoyl-L-aspartate transport, diffusion, no gene assigned.
- CO2 [nucleus] <-> CO2 [cytosol]. CO2 nuclear transport via diffusion, no gene assigned.
- H2O [nucleus] <-> H2O [cytosol]. H2O transport, nuclear, no gene assigned.
- Bicarbonate [cytosol] <-> Bicarbonate [nucleus]. bicarbonate nuclear transport via diffusion, no gene assigned.
- L-Aspartate [nucleus] <-> L-Aspartate [cytosol]. L-aspartate nuclear transport via diffusion, no gene assigned.
- H+ [cytosol] + L-Aspartate [cytosol] <-> H+ [nucleus] + L-Aspartate [nucleus]. aspartate nuclear transport via proton symport, no gene assigned.